Macromolecule biosynthesis in Listeria monocytogenes (part 20 of 76)
Subsystem of Listeria_monocytogenes_FSL_J1-194_SEED_model (yw595/SEED), a genome-scale metabolic model of Listeria monocytogenes. It holds 3 reactions and 139 genes.

reaction | equation | compartment | EC | gene rule | PMID
(continued) peg.2385 and peg.1032 and peg.1468 and peg.2952 and peg.1635 and peg.1630 and peg.2919 and peg.1375 and peg.2901 and peg.1031 and peg.1551 and peg.1749 and peg.3412 and peg.2907 and peg.1829 and peg.1440 and peg.3194 and peg.2922 and peg.2889 and peg.3544 and peg.1821 and peg.1780 and peg.3063 and peg.2902 and peg.2926 and peg.1173 and peg.1362 and peg.3259 and peg.3261 and peg.3543 and peg.2843 and peg.1779 and peg.2918 and peg.2917 and peg.2075 and peg.2953 and peg.3360 and peg.2921 and peg.2890 and peg.1795 and peg.2911 and peg.2916 and peg.1747 and peg.2908 and peg.1420 and peg.1441 and peg.1482 and peg.1750 and peg.1194 and peg.2920 and peg.2927 and peg.1387 and peg.1361 and peg.1549 and peg.3267 and peg.3545 and peg.1783 and peg.2928 and peg.2903 and peg.3536 and peg.2899 and peg.1900 and peg.1466) or (peg.3422 and peg.2910 and peg.2909 and peg.2925 and peg.2915 and peg.3530 and peg.2913 and peg.2924 and peg.2923 and peg.2825 and peg.1918 and peg.1493 and peg.2385 and peg.1032 and peg.1468 and peg.2952 and peg.1635 and peg.1630 and peg.2919 and peg.1375 and peg.2901 and peg.1031 and peg.1551 and peg.1749 and peg.3412 and peg.2907 and peg.1829 and peg.1440 and peg.3194 and peg.2922 and peg.2889 and peg.3544 and peg.1821 and peg.1780 and peg.3063 and peg.2902 and peg.2926 and peg.1173 and peg.1362 and peg.3259 and peg.3261 and peg.3543 and peg.2843 and peg.1779 and peg.2918 and peg.2917 and peg.2075 and peg.2953 and peg.3360 and peg.2921 and peg.2890 and peg.1795 and peg.2911 and peg.2916 and peg.1747 and peg.2908 and peg.1420 and peg.1441 and peg.1482 and peg.1750 and peg.1194 and peg.2920 and peg.2927 and peg.1387 and peg.1361 and peg.1549 and peg.3267 and peg.3545 and peg.1783 and peg.2928 and peg.2903 and peg.3536 and peg.2899 and peg.1900 and peg.1466) or (peg.3422 and peg.2910 and peg.2909 and peg.2925 and peg.2915 and peg.3530 and peg.2912 and peg.2924 and peg.2923 and peg.2825 and peg.1918 and peg.1494 and peg.2385 and peg.1032 and peg.1468 and peg.2952 and peg.1635 and peg.1630 and peg.2919 and peg.1375 and peg.2901 and peg.1031 and peg.1551 and peg.1749 and peg.3412 and peg.2907 and peg.1829 and peg.1440 and peg.3194 and peg.2922 and peg.2889 and peg.3544 and peg.1821 and peg.1780 and peg.3063 and peg.2902 and peg.2926 and peg.1173 and peg.1362 and peg.3259 and peg.3261 and peg.3543 and peg.2843 and peg.1779 and peg.2918 and peg.2917 and peg.2075 and peg.2953 and peg.3360 and peg.2921 and peg.2890 and peg.1795 and peg.2911 and peg.2916 and peg.1747 and peg.2908 and peg.1420 and peg.1441 and peg.1482 and peg.1750 and peg.1194 and peg.2920 and peg.2927 and peg.1387 and peg.1361 and peg.1549 and peg.3267 and peg.3545 and peg.1783 and peg.2928 and peg.2903 and peg.3536 and peg.2899 and peg.1900 and peg.1466) or (peg.3422 and peg.2910 and peg.2909 and peg.2925 and peg.2915 and peg.3530 and peg.2913 and peg.2924 and peg.2923 and peg.2825 and peg.1918 and peg.1494 and peg.2385 and peg.1032 and peg.1468 and peg.2952 and peg.1635 and peg.1630 and peg.2919 and peg.1375 and peg.2901 and peg.1031 and peg.1551 and peg.1749 and peg.3412 and peg.2907 and peg.1829 and peg.1440 and peg.3194 and peg.2922 and peg.2889 and peg.3544 and peg.1821 and peg.1780 and peg.3063 and peg.2902 and peg.2926 and peg.1173 and peg.1362 and peg.3259 and peg.3261 and peg.3543 and peg.2843 and peg.1779 and peg.2918 and peg.2917 and peg.2075 and peg.2953 and peg.3360 and peg.2921 and peg.2890 and peg.1795 and peg.2911 and peg.2916 and peg.1747 and peg.2908 and peg.1420 and peg.1441 and peg.1482 and peg.1750 and peg.1194 and peg.2920 and peg.2927 and peg.1387 and peg.1361 and peg.1549 and peg.3267 and peg.3545 and peg.1783 and peg.2928 and peg.2903 and peg.3536 and peg.2899 and peg.1900 and peg.1466) or (peg.3422 and peg.2910 and peg.2909 and peg.2925 and peg.2915 and peg.3530 and peg.2912 and peg.2924 and peg.2923 and peg.2825 and peg.1918 and peg.1493 and peg.2384 and peg.1032 and peg.1468 and peg.2952 and peg.1635 and peg.1630 and peg.2919 and peg.1375 and peg.2901 and peg.1031 and peg.1551 and peg.1749 and peg.3412 and peg.2907 and peg.1829 and peg.1440 and peg.3194 and peg.2922 and peg.2889 and peg.3544 and peg.1821 and peg.1780 and peg.3063 and peg.2902 and peg.2926 and peg.1173 and peg.1362 and peg.3259 and peg.3261 and peg.3543 and peg.2843 and peg.1779 and peg.2918 and peg.2917 and peg.2075 and peg.2953 and peg.3360 and peg.2921 and peg.2890 and peg.1795 and peg.2911 and peg.2916 and peg.1747 and peg.2908 and peg.1420 and peg.1441 and peg.1482 and peg.1750 and peg.1194 and peg.2920 and peg.2927 and peg.1387 and peg.1361 and peg.1549 and peg.3267 and peg.3545 and peg.1783 and peg.2928 and peg.2903 and peg.3536 and peg.2899 and peg.1900 and peg.1466) or (peg.3422 and peg.2910 and peg.2909 and peg.2925 and peg.2915 and peg.3530 and peg.2913 and peg.2924 and peg.2923 and peg.2825 and peg.1918 and peg.1493 and peg.2384 and peg.1032 and peg.1468 and peg.2952 and peg.1635 and peg.1630 and peg.2919 and peg.1375 and peg.2901 and peg.1031 and peg.1551 and peg.1749 and peg.3412 and peg.2907 and peg.1829 and peg.1440 and peg.3194 and peg.2922 and peg.2889 and peg.3544 and peg.1821 and peg.1780 and peg.3063 and peg.2902 and peg.2926 and peg.1173 and peg.1362 and peg.3259 and peg.3261 and peg.3543 and peg.2843 and peg.1779 and peg.2918 and peg.2917 and peg.2075 and peg.2953 and peg.3360 and peg.2921 and peg.2890 and peg.1795 and peg.2911 and peg.2916 and peg.1747 and peg.2908 and peg.1420 and peg.1441 and peg.1482 and peg.1750 and peg.1194 and peg.2920 and peg.2927 and peg.1387 and peg.1361 and peg.1549 and peg.3267 and peg.3545 and peg.1783 and peg.2928 and peg.2903 and peg.3536 and peg.2899 and peg.1900 and peg.1466) or (peg.3422 and peg.2910 and peg.2909 and peg.2925 and peg.2915 and peg.3530 and peg.2912 and peg.2924 and peg.2923 and peg.2825 and peg.1918 and peg.1494 and peg.2384 and peg.1032 and peg.1468 and peg.2952 and peg.1635 and peg.1630 and peg.2919 and peg.1375 and peg.2901 and peg.1031 and peg.1551 and peg.1749 and peg.3412 and peg.2907 and peg.1829 and peg.1440 and peg.3194 and peg.2922 and peg.2889 and peg.3544 and peg.1821 and peg.1780 and peg.3063 and peg.2902 and peg.2926 and peg.1173 and peg.1362 and peg.3259 and peg.3261 and peg.3543 and peg.2843 and peg.1779 and peg.2918 and peg.2917 and peg.2075 and peg.2953 and peg.3360 and peg.2921 and peg.2890 and peg.1795 and peg.2911 and peg.2916 and peg.1747 and peg.2908 and peg.1420 and peg.1441 and peg.1482 and peg.1750 and peg.1194 and peg.2920 and peg.2927 and peg.1387 and peg.1361 and peg.1549 and peg.3267 and peg.3545 and peg.1783 and peg.2928 and peg.2903 and peg.3536 and peg.2899 and peg.1900 and peg.1466) or (peg.3422 and peg.2910 and peg.2909 and peg.2925 and peg.2915 and peg.3530 and peg.2913 and peg.2924 and peg.2923 and peg.2825 and peg.1918 and peg.1494 and peg.2384 and peg.1032 and peg.1468 and peg.2952 and peg.1635 and peg.1630 and peg.2919 and peg.1375 and peg.2901 and peg.1031 and peg.1551 and peg.1749 and peg.3412 and peg.2907 and peg.1829 and peg.1440 and peg.3194 and peg.2922 and peg.2889 and peg.3544 and peg.1821 and peg.1780 and peg.3063 and peg.2902 and peg.2926 and peg.1173 and peg.1362 and peg.3259 and peg.3261 and peg.3543 and peg.2843 and peg.1779 and peg.2918 and peg.2917 and peg.2075 and peg.2953 and peg.3360 and peg.2921 and peg.2890 and peg.1795 and peg.2911 and peg.2916 and peg.1747 and peg.2908 and peg.1420 and peg.1441 and peg.1482 and peg.1750 and peg.1194 and peg.2920 and peg.2927 and peg.1387 and peg.1361 and peg.1549 and peg.3267 and peg.3545 and peg.1783 and peg.2928 and peg.2903 and peg.3536 and peg.2899 and peg.1900 and peg.1466) or (peg.3422 and peg.2910 and peg.2909 and peg.2925 and peg.2915 and peg.3530 and peg.2912 and peg.2924 and peg.2923 and peg.2825 and peg.1918 and peg.1493 and peg.2385 and peg.1032 and peg.1468 and peg.2952 and peg.1636 and peg.1630 and peg.2919 and peg.1375 and peg.2901 and peg.1031 and peg.1551 and peg.1749 and peg.3412 and peg.2907 and peg.1829 and peg.1440 and peg.3194 and peg.2922 and peg.2889 and peg.3544 and peg.1821 and peg.1780 and peg.3063 and peg.2902 and peg.2926 and peg.1173 and peg.1362 and peg.3259 and peg.3261 and peg.3543 and peg.2843 and peg.1779 and peg.2918 and peg.2917 and peg.2075 and peg.2953 and peg.3360 and peg.2921 and peg.2890 and peg.1795 and peg.2911 and peg.2916 and peg.1747 and peg.2908 and peg.1420 and peg.1441 and peg.1482 and peg.1750 and peg.1194 and peg.2920 and peg.2927 and peg.1387 and peg.1361 and peg.1549 and peg.3267 and peg.3545 and peg.1783 and peg.2928 and peg.2903 and peg.3536 and peg.2899 and peg.1900 and peg.1466) or (peg.3422 and peg.2910 and peg.2909 and peg.2925 and peg.2915 and peg.3530 and peg.2913 and peg.2924 and peg.2923 and peg.2825 and peg.1918 and peg.1493 and peg.2385 and peg.1032 and peg.1468 and peg.2952 and peg.1636 and peg.1630 and peg.2919 and peg.1375 and peg.2901 and peg.1031 and peg.1551 and peg.1749 and peg.3412 and peg.2907 and peg.1829 and peg.1440 and peg.3194 and peg.2922 and peg.2889 and peg.3544 and peg.1821 and peg.1780 and peg.3063 and peg.2902 and peg.2926 and peg.1173 and peg.1362 and peg.3259 and peg.3261 and peg.3543 and peg.2843 and peg.1779 and peg.2918 and peg.2917 and peg.2075 and peg.2953 and peg.3360 and peg.2921 and peg.2890 and peg.1795 and peg.2911 and peg.2916 and peg.1747 and peg.2908 and peg.1420 and peg.1441 and peg.1482 and peg.1750 and peg.1194 and peg.2920 and peg.2927 and peg.1387 and peg.1361 and peg.1549 and peg.3267 and peg.3545 and peg.1783 and peg.2928 and peg.2903 and peg.3536 and peg.2899 and peg.1900 and peg.1466) or (peg.3422 and peg.2910 and peg.2909 and peg.2925 and peg.2915 and peg.3530 and peg.2912 and peg.2924 and peg.2923 and peg.2825 and peg.1918 and peg.1494 and peg.2385 and peg.1032 and peg.1468 and peg.2952 and peg.1636 and peg.1630 and peg.2919 and peg.1375 and peg.2901 and peg.1031 and peg.1551 and peg.1749 and peg.3412 and peg.2907 and peg.1829 and peg.1440 and peg.3194 and peg.2922 and peg.2889 and peg.3544 and peg.1821 and peg.1780 and peg.3063 and peg.2902 and peg.2926 and peg.1173 and peg.1362 and peg.3259 and peg.3261 and peg.3543 and peg.2843 and peg.1779 and peg.2918 and peg.2917 and peg.2075 and peg.2953 and peg.3360 and peg.2921 and peg.2890 and peg.1795 and peg.2911 and peg.2916 and peg.1747 and peg.2908 and peg.1420 and peg.1441 and peg.1482 and peg.1750 and peg.1194 and peg.2920 and peg.2927 and peg.1387 and peg.1361 and peg.1549 and peg.3267 and peg.3545 and peg.1783 and peg.2928 and peg.2903 and peg.3536 and peg.2899 and peg.1900 and peg.1466) or (peg.3422 and peg.2910 and peg.2909 and peg.2925 and peg.2915 and peg.3530 and peg.2913 and peg.2924 and peg.2923 and peg.2825 and peg.1918 and peg.1494 and peg.2385 and peg.1032 and peg.1468 and peg.2952 and peg.1636 and peg.1630 and peg.2919 and peg.1375 and peg.2901 and peg.1031 and peg.1551 and peg.1749 and peg.3412 and peg.2907 and peg.1829 and peg.1440 and peg.3194 and peg.2922 and peg.2889 and peg.3544 and peg.1821 and peg.1780 and peg.3063 and peg.2902 and peg.2926 and peg.1173 and peg.1362 and peg.3259 and peg.3261 and peg.3543 and peg.2843 and peg.1779 and peg.2918 and peg.2917 and peg.2075 and peg.2953 and peg.3360 and peg.2921 and peg.2890 and peg.1795 and peg.2911 and peg.2916 and peg.1747 and peg.2908 and peg.1420 and peg.1441 and peg.1482 and peg.1750 and peg.1194 and peg.2920 and peg.2927 and peg.1387 and peg.1361 and peg.1549 and peg.3267 and peg.3545 and peg.1783 and peg.2928 and peg.2903 and peg.3536 and peg.2899 and peg.1900 and peg.1466) or (peg.3422 and peg.2910 and peg.2909 and peg.2925 and peg.2915 and peg.3530 and peg.2912 and peg.2924 and peg.2923 and peg.2825 and peg.1918 and peg.1493 and peg.2384 and peg.1032 and peg.1468 and peg.2952 and peg.1636 and peg.1630 and peg.2919 and peg.1375 and peg.2901 and peg.1031 and peg.1551 and peg.1749 and peg.3412 and peg.2907 and peg.1829 and peg.1440 and peg.3194 and peg.2922 and peg.2889 and peg.3544 and peg.1821 and peg.1780 and peg.3063 and peg.2902 and peg.2926 and peg.1173 and peg.1362 and peg.3259 and peg.3261 and peg.3543 and peg.2843 and peg.1779 and peg.2918 and peg.2917 and peg.2075 and peg.2953 and peg.3360 and peg.2921 and peg.2890 and peg.1795 and peg.2911 and peg.2916 and peg.1747 and peg.2908 and peg.1420 and peg.1441 and peg.1482 and peg.1750 and peg.1194 and peg.2920 and peg.2927 and peg.1387 and peg.1361 and peg.1549 and peg.3267 and peg.3545 and peg.1783 and peg.2928 and peg.2903 and peg.3536 and peg.2899 and peg.1900 and peg.1466) or (peg.3422 and peg.2910 and peg.2909 and peg.2925 and peg.2915 and peg.3530 and peg.2913 and peg.2924 and peg.2923 and peg.2825 and peg.1918 and peg.1493 and peg.2384 and peg.1032 and peg.1468 and peg.2952 and peg.1636 and peg.1630 and peg.2919 and peg.1375 and peg.2901 and peg.1031 and peg.1551 and peg.1749 and peg.3412 and peg.2907 and peg.1829 and peg.1440 and peg.3194 and peg.2922 and peg.2889 and peg.3544 and peg.1821 and peg.1780 and peg.3063 and peg.2902 and peg.2926 and peg.1173 and peg.1362 and peg.3259 and peg.3261 and peg.3543 and peg.2843 and peg.1779 and peg.2918 and peg.2917 and peg.2075 and peg.2953 and peg.3360 and peg.2921 and peg.2890 and peg.1795 and peg.2911 and peg.2916 and peg.1747 and peg.2908 and peg.1420 and peg.1441 and peg.1482 and peg.1750 and peg.1194 and peg.2920 and peg.2927 and peg.1387 and peg.1361 and peg.1549 and peg.3267 and peg.3545 and peg.1783 and peg.2928 and peg.2903 and peg.3536 and peg.2899 and peg.1900 and peg.1466) or (peg.3422 and peg.2910 and peg.2909 and peg.2925 and peg.2915 and peg.3530 and peg.2912 and peg.2924 and peg.2923 and peg.2825 and peg.1918 and peg.1494 and peg.2384 and peg.1032 and peg.1468 and peg.2952 and peg.1636 and peg.1630 and peg.2919 and peg.1375 and peg.2901 and peg.1031 and peg.1551 and peg.1749 and peg.3412 and peg.2907 and peg.1829 and peg.1440 and peg.3194 and peg.2922 and peg.2889 and peg.3544 and peg.1821 and peg.1780 and peg.3063 and peg.2902 and peg.2926 and peg.1173 and peg.1362 and peg.3259 and peg.3261 and peg.3543 and peg.2843 and peg.1779 and peg.2918 and peg.2917 and peg.2075 and peg.2953 and peg.3360 and peg.2921 and peg.2890 and peg.1795 and peg.2911 and peg.2916 and peg.1747 and peg.2908 and peg.1420 and peg.1441 and peg.1482 and peg.1750 and peg.1194 and peg.2920 and peg.2927 and peg.1387 and peg.1361 and peg.1549 and peg.3267 and peg.3545 and peg.1783 and peg.2928 and peg.2903 and peg.3536 and peg.2899 and peg.1900 and peg.1466) or (peg.3422 and peg.2910 and peg.2909 and peg.2925 and peg.2915 and peg.3530 and peg.2913 and peg.2924 and peg.2923 and peg.2825 and peg.1918 and peg.1494 and peg.2384 and peg.1032 and peg.1468 and peg.2952 and peg.1636 and peg.1630 and peg.2919 and peg.1375 and peg.2901 and peg.1031 and peg.1551 and peg.1749 and peg.3412 and peg.2907 and peg.1829 and peg.1440 and peg.3194 and peg.2922 and peg.2889 and peg.3544 and peg.1821 and peg.1780 and peg.3063 and peg.2902 and peg.2926 and peg.1173 and peg.1362 and peg.3259 and peg.3261 and peg.3543 and peg.2843 and peg.1779 and peg.2918 and peg.2917 and peg.2075 and peg.2953 and peg.3360 and peg.2921 and peg.2890 and peg.1795 and peg.2911 and peg.2916 and peg.1747 and peg.2908 and peg.1420 and peg.1441 and peg.1482 and peg.1750 and peg.1194 and peg.2920 and peg.2927 and peg.1387 and peg.1361 and peg.1549 and peg.3267 and peg.3545 and peg.1783 and peg.2928 and peg.2903 and peg.3536 and peg.2899 and peg.1900 and peg.1466) or (peg.3422 and peg.2910 and peg.2909 and peg.2925 and peg.2915 and peg.3530 and peg.2912 and peg.2924 and peg.2923 and peg.2825 and peg.1918 and peg.1493 and peg.2385 and peg.1032 and peg.1468 and peg.2952 and peg.1635 and peg.1629 and peg.2919 and peg.1375 and peg.2901 and peg.1031 and peg.1551 and peg.1749 and peg.3412 and peg.2907 and peg.1829 and peg.1440 and peg.3194 and peg.2922 and peg.2889 and peg.3544 and peg.1821 and peg.1780 and peg.3063 and peg.2902 and peg.2926 and peg.1174 and peg.1362 and peg.3259 and peg.3261 and peg.3543 and peg.2843 and peg.1779 and peg.2918 and peg.2917 and peg.2075 and peg.2953 and peg.3360 and peg.2921 and peg.2890 and peg.1795 and peg.2911 and peg.2916 and peg.1747 and peg.2908 and peg.1420 and peg.1441 and peg.1482 and peg.1750 and peg.1194 and peg.2920 and peg.2927 and peg.1387 and peg.1361 and peg.1549 and peg.3267 and peg.3545 and peg.1783 and peg.2928 and peg.2903 and peg.3536 and peg.2899 and peg.1900 and peg.1466) or (peg.3422 and peg.2910 and peg.2909 and peg.2925 and peg.2915 and peg.3530 and peg.2913 and peg.2924 and peg.2923 and peg.2825 and peg.1918 and peg.1493 and peg.2385 and peg.1032 and peg.1468 and peg.2952 and peg.1635 and peg.1629 and peg.2919 and peg.1375 and peg.2901 and peg.1031 and peg.1551 and peg.1749 and peg.3412 and peg.2907 and peg.1829 and peg.1440 and peg.3194 and peg.2922 and peg.2889 and peg.3544 and peg.1821 and peg.1780 and peg.3063 and peg.2902 and peg.2926 and peg.1174 and peg.1362 and peg.3259 and peg.3261 and peg.3543 and peg.2843 and peg.1779 and peg.2918 and peg.2917 and peg.2075 and peg.2953 and peg.3360 and peg.2921 and peg.2890 and peg.1795 and peg.2911 and peg.2916 and peg.1747 and peg.2908 and peg.1420 and peg.1441 and peg.1482 and peg.1750 and peg.1194 and peg.2920 and peg.2927 and peg.1387 and peg.1361 and peg.1549 and peg.3267 and peg.3545 and peg.1783 and peg.2928 and peg.2903 and peg.3536 and peg.2899 and peg.1900 and peg.1466) or (peg.3422 and peg.2910 and peg.2909 and peg.2925 and peg.2915 and peg.3530 and peg.2912 and peg.2924 and peg.2923 and peg.2825 and peg.1918 and peg.1494 and peg.2385 and peg.1032 and peg.1468 and peg.2952 and peg.1635 and peg.1629 and peg.2919 and peg.1375 and peg.2901 and peg.1031 and peg.1551 and peg.1749 and peg.3412 and peg.2907 and peg.1829 and peg.1440 and peg.3194 and peg.2922 and peg.2889 and peg.3544 and peg.1821 and peg.1780 and peg.3063 and peg.2902 and peg.2926 and peg.1174 and peg.1362 and peg.3259 and peg.3261 and peg.3543 and peg.2843 and peg.1779 and peg.2918 and peg.2917 and peg.2075 and peg.2953 and peg.3360 and peg.2921 and peg.2890 and peg.1795 and peg.2911 and peg.2916 and peg.1747 and peg.2908 and peg.1420 and peg.1441 and peg.1482 and peg.1750 and peg.1194 and peg.2920 and peg.2927 and peg.1387 and peg.1361 and peg.1549 and peg.3267 and peg.3545 and peg.1783 and peg.2928 and peg.2903 and peg.3536 and peg.2899 and peg.1900 and peg.1466) or (peg.3422 and peg.2910 and peg.2909 and peg.2925 and peg.2915 and peg.3530 and peg.2913 and peg.2924 and peg.2923 and peg.2825 and peg.1918 and peg.1494 and peg.2385 and peg.1032 and peg.1468 and peg.2952 and peg.1635 and peg.1629 and peg.2919 and peg.1375 and peg.2901 and peg.1031 and peg.1551 and peg.1749 and peg.3412 and peg.2907 and peg.1829 and peg.1440 and peg.3194 and peg.2922 and peg.2889 and peg.3544 and peg.1821 and peg.1780 and peg.3063 and peg.2902 and peg.2926 and peg.1174 and peg.1362 and peg.3259 and peg.3261 and peg.3543 and peg.2843 and peg.1779 and peg.2918 and peg.2917 and peg.2075 and peg.2953 and peg.3360 and peg.2921 and peg.2890 and peg.1795 and peg.2911 and peg.2916 and peg.1747 and peg.2908 and peg.1420 and peg.1441 and peg.1482 and peg.1750 and peg.1194 and peg.2920 and peg.2927 and peg.1387 and peg.1361 and peg.1549 and peg.3267 and peg.3545 and peg.1783 and peg.2928 and peg.2903 and peg.3536 and peg.2899 and peg.1900 and peg.1466) or (peg.3422 and peg.2910 and peg.2909 and peg.2925 and peg.2915 and peg.3530 and peg.2912 and peg.2924 and peg.2923 and peg.2825 and peg.1918 and peg.1493 and peg.2384 and peg.1032 and peg.1468 and peg.2952 and peg.1635 and peg.1629 and peg.2919 and peg.1375 and peg.2901 and peg.1031 and peg.1551 and peg.1749 and peg.3412 and peg.2907 and peg.1829 and peg.1440 and peg.3194 and peg.2922 and peg.2889 and peg.3544 and peg.1821 and peg.1780 and peg.3063 and peg.2902 and peg.2926 and peg.1174 and peg.1362 and peg.3259 and peg.3261 and peg.3543 and peg.2843 and peg.1779 and peg.2918 and peg.2917 and peg.2075 and peg.2953 and peg.3360 and peg.2921 and peg.2890 and peg.1795 and peg.2911 and peg.2916 and peg.1747 and peg.2908 and peg.1420 and peg.1441 and peg.1482 and peg.1750 and peg.1194 and peg.2920 and peg.2927 and peg.1387 and peg.1361 and peg.1549 and peg.3267 and peg.3545 and peg.1783 and peg.2928 and peg.2903 and peg.3536 and peg.2899 and peg.1900 and peg.1466) or (peg.3422 and peg.2910 and peg.2909 and peg.2925 and peg.2915 and peg.3530 and peg.2913 and peg.2924 and peg.2923 and peg.2825 and peg.1918 and peg.1493 and peg.2384 and peg.1032 and peg.1468 and peg.2952 and peg.1635 and peg.1629 and peg.2919 and peg.1375 and peg.2901 and peg.1031 and peg.1551 and peg.1749 and peg.3412 and peg.2907 and peg.1829 and peg.1440 and peg.3194 and peg.2922 and peg.2889 and peg.3544 and peg.1821 and peg.1780 and peg.3063 and peg.2902 and peg.2926 and peg.1174 and peg.1362 and peg.3259 and peg.3261 and peg.3543 and peg.2843 and peg.1779 and peg.2918 and peg.2917 and peg.2075 and peg.2953 and peg.3360 and peg.2921 and peg.2890 and peg.1795 and peg.2911 and peg.2916 and peg.1747 and peg.2908 and peg.1420 and peg.1441 and peg.1482 and peg.1750 and peg.1194 and peg.2920 and peg.2927 and peg.1387 and peg.1361 and peg.1549 and peg.3267 and peg.3545 and peg.1783 and peg.2928 and peg.2903 and peg.3536 and peg.2899 and peg.1900 and peg.1466) or (peg.3422 and peg.2910 and peg.2909 and peg.2925 and peg.2915 and peg.3530 and peg.2912 and peg.2924 and peg.2923 and peg.2825 and peg.1918 and peg.1494 and peg.2384 and peg.1032 and peg.1468 and peg.2952 and peg.1635 and peg.1629 and peg.2919 and peg.1375 and peg.2901 and peg.1031 and peg.1551 and peg.1749 and peg.3412 and peg.2907 and peg.1829 and peg.1440 and peg.3194 and peg.2922 and peg.2889 and peg.3544 and peg.1821 and peg.1780 and peg.3063 and peg.2902 and peg.2926 and peg.1174 and peg.1362 and peg.3259 and peg.3261 and peg.3543 and peg.2843 and peg.1779 and peg.2918 and peg.2917 and peg.2075 and peg.2953 and peg.3360 and peg.2921 and peg.2890 and peg.1795 and peg.2911 and peg.2916 and peg.1747 and peg.2908 and peg.1420 and peg.1441 and peg.1482 and peg.1750 and peg.1194 and peg.2920 and peg.2927 and peg.1387 and peg.1361 and peg.1549 and peg.3267 and peg.3545 and peg.1783 and peg.2928 and peg.2903 and peg.3536 and peg.2899 and peg.1900 and peg.1466) or (peg.3422 and peg.2910 and peg.2909 and peg.2925 and peg.2915 and peg.3530 and peg.2913 and peg.2924 and peg.2923 and peg.2825 and peg.1918 and peg.1494 and peg.2384 and peg.1032 and peg.1468 and peg.2952 and peg.1635 and peg.1629 and peg.2919 and peg.1375 and peg.2901 and peg.1031 and peg.1551 and peg.1749 and peg.3412 and peg.2907 and peg.1829 and peg.1440 and peg.3194 and peg.2922 and peg.2889 and peg.3544 and peg.1821 and peg.1780 and peg.3063 and peg.2902 and peg.2926 and peg.1174 and peg.1362 and peg.3259 and peg.3261 and peg.3543 and peg.2843 and peg.1779 and peg.2918 and peg.2917 and peg.2075 and peg.2953 and peg.3360 and peg.2921 and peg.2890 and peg.1795 and peg.2911 and peg.2916 and peg.1747 and peg.2908 and peg.1420 and peg.1441 and peg.1482 and peg.1750 and peg.1194 and peg.2920 and peg.2927 and peg.1387 and peg.1361 and peg.1549 and peg.3267 and peg.3545 and peg.1783 and peg.2928 and peg.2903 and peg.3536 and peg.2899 and peg.1900 and peg.1466) or (peg.3422 and peg.2910 and peg.2909 and peg.2925 and peg.2915 and peg.3530 and peg.2912 and peg.2924 and peg.2923 and peg.2825 and peg.1918 and peg.1493 and peg.2385 and peg.1032 and peg.1468 and peg.2952 and peg.1636 and peg.1629 and peg.2919 and peg.1375 and peg.2901 and peg.1031 and peg.1551 and peg.1749 and peg.3412 and peg.2907 and peg.1829 and peg.1440 and peg.3194 and peg.2922 and peg.2889 and peg.3544 and peg.1821 and peg.1780 and peg.3063 and peg.2902 and peg.2926 and peg.1174 and peg.1362 and peg.3259 and peg.3261 and peg.3543 and peg.2843 and peg.1779 and peg.2918 and peg.2917 and peg.2075 and peg.2953 and peg.3360 and peg.2921 and peg.2890 and peg.1795 and peg.2911 and peg.2916 and peg.1747 and peg.2908 and peg.1420 and peg.1441 and peg.1482 and peg.1750 and peg.1194 and peg.2920 and peg.2927 and peg.1387 and peg.1361 and peg.1549 and peg.3267 and peg.3545 and peg.1783 and peg.2928 and peg.2903 and peg.3536 and peg.2899 and peg.1900 and peg.1466) or (peg.3422 and peg.2910 and peg.2909 and peg.2925 and peg.2915 and peg.3530 and peg.2913 and peg.2924 and peg.2923 and peg.2825 and peg.1918 and peg.1493 and peg.2385 and peg.1032 and peg.1468 and peg.2952 and peg.1636 and peg.1629 and peg.2919 and peg.1375 and peg.2901 and peg.1031 and peg.1551 and peg.1749 and peg.3412 and peg.2907 and peg.1829 and peg.1440 and peg.3194 and peg.2922 and peg.2889 and peg.3544 and peg.1821 and peg.1780 and peg.3063 and peg.2902 and peg.2926 and peg.1174 and peg.1362 and peg.3259 and peg.3261 and peg.3543 and peg.2843 and peg.1779 and peg.2918 and peg.2917 and peg.2075 and peg.2953 and peg.3360 and peg.2921 and peg.2890 and peg.1795 and peg.2911 and peg.2916 and peg.1747 and peg.2908 and peg.1420 and peg.1441 and peg.1482 and peg.1750 and peg.1194 and peg.2920 and peg.2927 and peg.1387 and peg.1361 and peg.1549 and peg.3267 and peg.3545 and peg.1783 and peg.2928 and peg.2903 and peg.3536 and peg.2899 and peg.1900 and peg.1466) or (peg.3422 and peg.2910 and peg.2909 and peg.2925 and peg.2915 and peg.3530 and peg.2912 and peg.2924 and peg.2923 and peg.2825 and peg.1918 and peg.1494 and peg.2385 and peg.1032 and peg.1468 and peg.2952 and peg.1636 and peg.1629 and peg.2919 and peg.1375 and peg.2901 and peg.1031 and peg.1551 and peg.1749 and peg.3412 and peg.2907 and peg.1829 and peg.1440 and peg.3194 and peg.2922 and peg.2889 and peg.3544 and peg.1821 and peg.1780 and peg.3063 and peg.2902 and peg.2926 and peg.1174 and peg.1362 and peg.3259 and peg.3261 and peg.3543 and peg.2843 and peg.1779 and peg.2918 and peg.2917 and peg.2075 and peg.2953 and peg.3360 and peg.2921 and peg.2890 and peg.1795 and peg.2911 and peg.2916 and peg.1747 and peg.2908 and peg.1420 and peg.1441 and peg.1482 and peg.1750 and peg.1194 and peg.2920 and peg.2927 and peg.1387 and peg.1361 and peg.1549 and peg.3267 and peg.3545 and peg.1783 and peg.2928 and peg.2903 and peg.3536 and peg.2899 and peg.1900 and peg.1466) or (peg.3422 and peg.2910 and peg.2909 and peg.2925 and peg.2915 and peg.3530 and peg.2913 and peg.2924 and peg.2923 and peg.2825 and peg.1918 and peg.1494 and peg.2385 and peg.1032 and peg.1468 and peg.2952 and peg.1636 and peg.1629 and peg.2919 and peg.1375 and peg.2901 and peg.1031 and peg.1551 and peg.1749 and peg.3412 and peg.2907 and peg.1829 and peg.1440 and peg.3194 and peg.2922 and peg.2889 and peg.3544 and peg.1821 and peg.1780 and peg.3063 and peg.2902 and peg.2926 and peg.1174 and peg.1362 and peg.3259 and peg.3261 and peg.3543 and peg.2843 and peg.1779 and peg.2918 and peg.2917 and peg.2075 and peg.2953 and peg.3360 and peg.2921 and peg.2890 and peg.1795 and peg.2911 and peg.2916 and peg.1747 and peg.2908 and peg.1420 and peg.1441 and peg.1482 and peg.1750 and peg.1194 and peg.2920 and peg.2927 and peg.1387 and peg.1361 and peg.1549 and peg.3267 and peg.3545 and peg.1783 and peg.2928 and peg.2903 and peg.3536 and peg.2899 and peg.1900 and peg.1466) or (peg.3422 and peg.2910 and peg.2909 and peg.2925 and peg.2915 and peg.3530 and peg.2912 and peg.2924 and peg.2923 and peg.2825 and peg.1918 and peg.1493 and peg.2384 and peg.1032 and peg.1468 and peg.2952 and peg.1636 and peg.1629 and peg.2919 and peg.1375 and peg.2901 and peg.1031 and peg.1551 and peg.1749 and peg.3412 and peg.2907 and peg.1829 and peg.1440 and peg.3194 and peg.2922 and peg.2889 and peg.3544 and peg.1821 and peg.1780 and peg.3063 and peg.2902 and peg.2926 and peg.1174 and peg.1362 and peg.3259 and peg.3261 and peg.3543 and peg.2843 and peg.1779 and peg.2918 and peg.2917 and peg.2075 and peg.2953 and peg.3360 and peg.2921 and peg.2890 and peg.1795 and peg.2911 and peg.2916 and peg.1747 and peg.2908 and peg.1420 and peg.1441 and peg.1482 and peg.1750 and peg.1194 and peg.2920 and peg.2927 and peg.1387 and peg.1361 and peg.1549 and peg.3267 and peg.3545 and peg.1783 and peg.2928 and peg.2903 and peg.3536 and peg.2899 and peg.1900 and peg.1466) or (peg.3422 and peg.2910 and peg.2909 and peg.2925 and peg.2915 and peg.3530 and peg.2913 and peg.2924 and peg.2923 and peg.2825 and peg.1918 and peg.1493 and peg.2384 and peg.1032 and peg.1468 and peg.2952 and peg.1636 and peg.1629 and peg.2919 and peg.1375 and peg.2901 and peg.1031 and peg.1551 and peg.1749 and peg.3412 and peg.2907 and peg.1829 and peg.1440 and peg.3194 and peg.2922 and peg.2889 and peg.3544 and peg.1821 and peg.1780 and peg.3063 and peg.2902 and peg.2926 and peg.1174 and peg.1362 and peg.3259 and peg.3261 and peg.3543 and peg.2843 and peg.1779 and peg.2918 and peg.2917 and peg.2075 and peg.2953 and peg.3360 and peg.2921 and peg.2890 and peg.1795 and peg.2911 and peg.2916 and peg.1747 and peg.2908 and peg.1420 and peg.1441 and peg.1482 and peg.1750 and peg.1194 and peg.2920 and peg.2927 and peg.1387 and peg.1361 and peg.1549 and peg.3267 and peg.3545 and peg.1783 and peg.2928 and peg.2903 and peg.3536 and peg.2899 and peg.1900 and peg.1466) or (peg.3422 and peg.2910 and peg.2909 and peg.2925 and peg.2915 and peg.3530 and peg.2912 and peg.2924 and peg.2923 and peg.2825 and peg.1918 and peg.1494 and peg.2384 and peg.1032 and peg.1468 and peg.2952 and peg.1636 and peg.1629 and peg.2919 and peg.1375 and peg.2901 and peg.1031 and peg.1551 and peg.1749 and peg.3412 and peg.2907 and peg.1829 and peg.1440 and peg.3194 and peg.2922 and peg.2889 and peg.3544 and peg.1821 and peg.1780 and peg.3063 and peg.2902 and peg.2926 and peg.1174 and peg.1362 and peg.3259 and peg.3261 and peg.3543 and peg.2843 and peg.1779 and peg.2918 and peg.2917 and peg.2075 and peg.2953 and peg.3360 and peg.2921 and peg.2890 and peg.1795 and peg.2911 and peg.2916 and peg.1747 and peg.2908 and peg.1420 and peg.1441 and peg.1482 and peg.1750 and peg.1194 and peg.2920 and peg.2927 and peg.1387 and peg.1361 and peg.1549 and